KBase model GCF_001007995.1: Valine, leucine and isoleucine degradation
Organism: Deinococcus soli (ex Cha et al. 2016)
21 reactions and 18 genes.
The model file names no subsystems; reactions are grouped by the subsystem or pathway that their identifiers have in BiGG, VMH, KEGG or MetaCyc, so a group may be only a fragment of its pathway.

reaction | equation | compartment | EC | gene rule | PMID
rxn02933_c0: (2S,3S)-3-hydroxy-2-methylbutanoyl-CoA:NAD+ oxidoreductase | NAD + 2-methyl-3-hydroxy-butyryl-CoA <-> NADH + H+ + 2-Methylacetoacetyl-CoA | cytosol | 1.1.1.178, 1.1.1.35 | SY84_RS14820 and SY84_RS04745 | -
rxn00676_c0: acetyl-CoA:propanoyl-CoA 2-C-acetyltransferase | Acetyl-CoA + Propionyl-CoA <-> CoA + 2-Methylacetoacetyl-CoA | cytosol | 2.3.1.16, 2.3.1.9 | SY84_RS13130 and SY84_RS14840 and SY84_RS04730 | -
rxn01925_c0: 2-methylpropanoyl-CoA:enzyme N6-(dihydrolipoyl)lysine S-(2-methylpropanoyl)transferase | Dihydrolipoamide + Isobutyryl-CoA <-> CoA + S-(2-Methylpropionyl)-dihydrolipoamide | cytosol | 2.3.1.168 | SY84_RS08900 | -
rxn07431_c0: rxn07431 | Lipoamide + 2-Methyl-1-hydroxypropyl-TPP <-> TPP + S-(2-Methylpropionyl)-dihydrolipoamide | cytosol | 1.2.4.4 | SY84_RS08915 and SY84_RS08910 | -
rxn07434_c0: rxn07434 | TPP + H+ + 3MOP -> CO2 + 2-Methyl-1-hydroxybutyl-TPP | cytosol | 1.2.4.4 | SY84_RS08915 and SY84_RS08910 | -
rxn07435_c0: rxn07435 | Lipoamide + 2-Methyl-1-hydroxybutyl-TPP <-> TPP + S-(2-Methylbutanoyl)-dihydrolipoamide-E | cytosol | 1.2.4.4 | SY84_RS08915 and SY84_RS08910 | -
rxn07433_c0: rxn07433 | Lipoamide + 3-Methyl-1-hydroxybutyl-TPP <-> TPP + S-(3-Methylbutanoyl)-dihydrolipoamide-E | cytosol | 1.2.4.4 | SY84_RS08915 and SY84_RS08910 | -
rxn07430_c0: rxn07430 | TPP + H+ + 3-Methyl-2-oxobutanoate -> CO2 + 2-Methyl-1-hydroxypropyl-TPP | cytosol | 1.2.4.4 | SY84_RS08915 and SY84_RS08910 | -
rxn07432_c0: rxn07432 | TPP + H+ + 4MOP -> CO2 + 3-Methyl-1-hydroxybutyl-TPP | cytosol | 1.2.4.4 | SY84_RS08915 and SY84_RS08910 | -
rxn06586_c0: 3-methylbutanoyl-CoA:enzyme N6-(dihydrolipoyl)lysine S-(3-methylbutanoyl)transferase | Dihydrolipoamide + Isovaleryl-CoA <-> CoA + S-(3-Methylbutanoyl)-dihydrolipoamide-E | cytosol | 2.3.1.168 | SY84_RS08900 | -
rxn06335_c0: (S)-2-methylbutanoyl-CoA:enzyme N6-(dihydrolipoyl)lysine S-(2-methylbutanoyl)transferase | Dihydrolipoamide + 2-Methylbutyryl-CoA <-> CoA + S-(2-Methylbutanoyl)-dihydrolipoamide-E | cytosol | 2.3.1.168 | SY84_RS08900 | -
rxn01575_c0: L-Isoleucine:2-oxoglutarate aminotransferase | 2-Oxoglutarate + L-Isoleucine <-> L-Glutamate + 3MOP | cytosol | 2.6.1.42 | SY84_RS04120 | -
rxn00903_c0: L-Valine:2-oxoglutarate aminotransferase | 2-Oxoglutarate + L-Valine <-> L-Glutamate + 3-Methyl-2-oxobutanoate | cytosol | 2.6.1.42, 2.6.1.6 | SY84_RS04120 | -
rxn00806_c0: L-Leucine:2-oxoglutarate aminotransferase | 2-Oxoglutarate + L-Leucine <-> L-Glutamate + 4MOP | cytosol | 2.6.1.42, 2.6.1.6, 2.6.1.67 | SY84_RS04120 | -
rxn00804_c0: L-leucine:NAD+ oxidoreductase(deaminating) | H2O + NAD + L-Leucine <-> NADH + NH3 + H+ + 4MOP | cytosol | 1.4.1.9 | SY84_RS09155 | -
rxn01045_c0: L-Valine:NAD+ oxidoreductase(deaminating) | H2O + NAD + L-Valine <-> NADH + NH3 + H+ + 3-Methyl-2-oxobutanoate | cytosol | 1.4.1.-, 1.4.1.23, 1.4.1.9 | SY84_RS09155 | -
rxn02949_c0: (S)-3-Hydroxyisobutyryl-CoA hydro-lyase | H2O + Methacrylyl-CoA <-> (S)-3-Hydroxyisobutyryl-CoA | cytosol | 4.2.1.17 | SY84_RS11285 and SY84_RS14820 and SY84_RS06615 and SY84_RS11860 | -
rxn02934_c0: (2S,3S)-3-Hydroxy-2-methylbutanoyl-CoA hydro-liase | 2-methyl-3-hydroxy-butyryl-CoA <-> H2O + Tiglyl-CoA | cytosol | 4.2.1.17 | (SY84_RS11285 and SY84_RS14820 and SY84_RS06615 and SY84_RS11860) or SY84_RS04745 | -
rxn01996_c0: Methylmalonyl-CoA epimerase | L-methylmalonyl-CoA <-> D-methylmalonyl-CoA | cytosol | 5.1.99.1 | SY84_RS00300 | -
rxn00602_c0: (R)-Methylmalonyl-CoA CoA-carbonylmutase | L-methylmalonyl-CoA <-> Succinyl-CoA | cytosol | 5.4.99.2 | SY84_RS13795 and SY84_RS12535 and SY84_RS15070 | -
rxn02889_c0: 3-Methylcrotonoyl-CoA:carbon-dioxide ligase (ADP-forming) | ATP + H2CO3 + Dimethylacryloyl-CoA <-> ADP + Phosphate + H+ + 3-Methylglutaconyl-CoA | cytosol | 6.4.1.4 | SY84_RS03495 | -